Shigellosis - Providencia stuartii BE2467
KEGG pathway psta05131
Organism: Providencia stuartii BE2467 (Prokaryotes > Bacteria > Enterobacteria > Providencia)
The steps and any description are KEGG's general ones. This genome's genes are matched to them by orthology.
Only part of this genome's gene assignments is listed here.
Class: Human Diseases > Infectious disease: bacterial

Shigellosis, or bacillary dysentery, is an intestinal infection caused by Shigella, a genus of enterobacteria. Shigella are potential food-borne pathogens that are capable of colonizing the intestinal epithelium by exploiting epithelial-cell functions and circumventing the host innate immune response. During basolateral entry into the host-cell cytoplasm, Shigella deliver a subset of effectors into the host cells through the type III secretion system. The effectors induce membrane ruffling through the stimulation of the Rac1-WAVE-Arp2/3 pathway, enabling bacterial entry into the epithelial cells. During multiplication within the cells, Shigella secrete another subset of effectors. VirG induces actin polymerization at one pole of the bacteria, allowing the bacteria to spread intracellularly and to infect adjacent cells. OspF, OspG and IpaH(9.8) downregulate the production of proinflammatory cytokines such as IL-8, helping bacteria circumvent the innate immune response.

## Interactions and regulation (reference wiring, genes placed by orthology)
  Key: -> activation, -| inhibition, => induced expression, =| repressed expression, --- binding, -+- dissociation, ..> indirect effect, -/- lost interaction, ... state change.
  BGK56_15810 [ipgD] -> 1-Phosphatidyl-1D-myo-inositol 5-phosphate

## Genes
  BGK56_00655: flagellin [K02406]
  BGK56_02305: adhesin [K07345]
  BGK56_10080: F17 fimbrial protein [K07345]
  BGK56_15810: inositol phosphatase [K13085; EC 3.1.3.78]
  BGK56_12745: septum site-determining protein MinC [K13285]
